Path2Models BMID000000141756: Reactions with no subsystem (part 4 of 4)
Organism: Corynebacterium diphtheriae (strain HC04)
630 reactions and 310 genes.

reaction | equation | compartment | EC | gene rule | PMID
MNXR55347_i | diphosphate(3-) + AMP + α-linolenoyl-CoA ⇌ CoA + ATP + alpha-linolenate | intracellular | 6.2.1.3 | MetaCyc_GHZI_283_MONOMER or MetaCyc_GHZI_310_MONOMER or MetaCyc_GHZI_311_MONOMER or MetaCyc_GHZI_979_MONOMER or MetaCyc_GHZI_1663_MONOMER or MetaCyc_GHZI_2167_MONOMER | -
MNXR63924_i | 2 H(+) + diphosphate(3-) + AMP + glutamyl-queuosine at position 34 of a tRNAAsp ⇌ ATP + L-glutamate + queuosine at position 34 of a tRNAAsp | intracellular | 2.4.1.- | MetaCyc_GHZI_180_MONOMER | -
MNXR63001_i | L-glutamate + N-acetylglutaminylglutamine amide ⇌ L-glutamine zwitterion + N-acetylglutaminylglutamine | intracellular | - | MetaCyc_GHZI_1231_MONOMER | -
MNXR37110_i | ATP + an N10-formyl-tetrahydrofolate + L-glutamate ⇌ ADP + an N10-formyl-tetrahydrofolate + phosphate | intracellular | 6.3.2.17 | MetaCyc_GHZI_1733_MONOMER | -
MNXR37935_i | a 5,10-methylene-tetrahydrofolate + ATP + L-glutamate ⇌ a 5,10-methylene-tetrahydrofolate + ADP + phosphate | intracellular | 6.3.2.17 | MetaCyc_GHZI_1733_MONOMER | -
MNXR22341_i | diphosphate(3-) + AMP + 3-[(3aS,4S,7aS)-7a-methyl-1,5-dioxo-octahydro-1H-inden-4-yl]propanoyl-CoA ⇌ CoA + ATP + 9,17-dioxo-1,2,3,4,10,19-hexanorandrostan-5-oate | intracellular | 6.2.1.3 | MetaCyc_GHZI_283_MONOMER or MetaCyc_GHZI_310_MONOMER or MetaCyc_GHZI_311_MONOMER or MetaCyc_GHZI_979_MONOMER or MetaCyc_GHZI_1663_MONOMER or MetaCyc_GHZI_2167_MONOMER | -
MNXR64141_i | diphosphate(3-) + AMP + a 3-methyl-branched 2,3,4-saturated fatty acyl-CoA ⇌ CoA + ATP + a 3-methyl-branched 2,3,4-saturated fatty acid | intracellular | 6.2.1.- | MetaCyc_GHZI_283_MONOMER or MetaCyc_GHZI_310_MONOMER or MetaCyc_GHZI_311_MONOMER or MetaCyc_GHZI_979_MONOMER or MetaCyc_GHZI_1663_MONOMER or MetaCyc_GHZI_2167_MONOMER | -
MNXR2015_i | diphosphate(3-) + AMP + linoleoyl-CoA(4-) ⇌ CoA + linoleate + ATP | intracellular | 6.2.1.3 | MetaCyc_GHZI_283_MONOMER or MetaCyc_GHZI_310_MONOMER or MetaCyc_GHZI_311_MONOMER or MetaCyc_GHZI_979_MONOMER or MetaCyc_GHZI_1663_MONOMER or MetaCyc_GHZI_2167_MONOMER | -
RXN66-483 | a 2-methyl branched 2,3,4-saturated fatty acid: + CoA + ATP ⇌ a 2-methyl branched 2,3,4-saturated fatty acyl-CoA: + diphosphate(3-) + AMP | intracellular | - | MetaCyc_GHZI_283_MONOMER or MetaCyc_GHZI_310_MONOMER or MetaCyc_GHZI_311_MONOMER or MetaCyc_GHZI_979_MONOMER or MetaCyc_GHZI_1663_MONOMER or MetaCyc_GHZI_2167_MONOMER | -
MNXR60567_i: geranylgeranyl-diphosphate:geranylgeranyl-diphosphate geranylgeranyltransferase | 2 Geranylgeranyl diphosphate ⇌ 2 diphosphate(3-) + all-trans-phytoene | intracellular | 2.5.1.-, 2.5.1.99 | MetaCyc_GHZI_1805_MONOMER | -
MNXR62927_i | 2 trans,trans,cis-Geranylgeranyl diphosphate ⇌ 2 diphosphate(3-) + 15-cis-phytoene | intracellular | 2.5.1.32 | MetaCyc_GHZI_1805_MONOMER | -
MNXR64146_i | diphosphate(3-) + AMP + a (R)-2-hydroxy straight chain 2,3,4-saturated fatty acyl CoA ⇌ CoA + ATP + a (R)-2-hydroxy straight chain 2,3,4-saturated fatty acid | intracellular | 6.2.1.- | - | -
MNXR14612_i | diphosphate(3-) + RNA ⇌ RNA + ribonucleoside triphosphate | intracellular | 2.7.7.48, 2.7.7.6 | MetaCyc_GHZI_372_MONOMER or MetaCyc_GHZI_373_MONOMER or MetaCyc_GHZI_470_MONOMER or MetaCyc_GHZI_780_MONOMER | -
MNXR61660_i | RNA + H2O ⇌ a 3' phosphooligonucleotide + nucleoside 3'-phosphate | intracellular | 3.1.27.1, 3.1.27.5 | MetaCyc_GHZI_1640_MONOMER | -
MNXR17217_i | RNA + ribonucleoside diphosphate ⇌ RNA + phosphate | intracellular | 2.7.7.56, 2.7.7.8 | MetaCyc_GHZI_1426_MONOMER or MetaCyc_GHZI_1779_MONOMER or MetaCyc_GHZI_2330_MONOMER | -
MNXR8314_i: ATP:nucleoside-diphosphate phosphotransferase | H(+) + ATP + ribonucleoside diphosphate ⇌ ribonucleoside triphosphate + ADP | intracellular | 2.7.4.6 | MetaCyc_GHZI_1717_MONOMER | -
MNXR24870_i | diphosphate(3-) + a uridylylated PII protein ⇌ a PII protein + UTP (3-) | intracellular | 2.7.7.59 | MetaCyc_GHZI_1486_MONOMER | -
MNXR24364_i | H2O + an oxidized flavodoxin + dUTP(3-) ⇌ UTP (3-) + a reduced flavodoxin | intracellular | - | - | -
MNXR24363_i | H2O + dCTP(3-) + an oxidized flavodoxin ⇌ a reduced flavodoxin + CTP(3-) | intracellular | - | - | -
MNXR24365_i | H2O + dATP + an oxidized flavodoxin ⇌ ATP + a reduced flavodoxin | intracellular | - | - | -
MNXR24366_i | H2O + dGTP(3-) + an oxidized flavodoxin ⇌ a reduced flavodoxin + GTP | intracellular | - | - | -
MNXR63932_i | H(+) + a 1,2-diacylglycerol-3-phosphate + CTP(3-) ⇌ diphosphate(3-) + a CDP-2,3,4-saturated-diacylglycerol | intracellular | 2.7.7.41 | MetaCyc_GHZI_1463_MONOMER | -
MNXR63945_i | H(+) + diphosphate(3-) + GTP ⇌ H(+) + guanosine 3'-diphosphate 5'-triphosphate + H2O | intracellular | 3.1.7.2 | MetaCyc_GHZI_1308_MONOMER | -
MNXR59141_i: Deoxynucleoside triphosphate:DNA deoxynucleotidyltransferase | 2'-deoxyribonucleoside triphosphate + DNA ⇌ diphosphate(3-) + DNA | intracellular | 2.7.7.31, 2.7.7.49, 2.7.7.7 | MetaCyc_GHZI_2_MONOMER or MetaCyc_GHZI_188_MONOMER or MetaCyc_GHZI_193_MONOMER or MetaCyc_GHZI_262_MONOMER or MetaCyc_GHZI_1018_MONOMER or MetaCyc_GHZI_1091_MONOMER or MetaCyc_GHZI_1523_MONOMER or MetaCyc_GHZI_1531_MONOMER or MetaCyc_GHZI_1539_MONOMER or MetaCyc_GHZI_1703_MONOMER or MetaCyc_GHZI_2132_MONOMER | -
MNXR36856_i | ATP + DNA ⇌ ADP + a double stranded DNA with 5'-terminal phosphate + phosphate | intracellular | 3.1.21.3 | MetaCyc_GHZI_2284_MONOMER | -
MNXR61646_i | H2O + DNA ⇌ a double stranded DNA with 5'-terminal phosphate | intracellular | 3.1.21.4, 3.1.21.5 | MetaCyc_GHZI_759_MONOMER | -
MNXR37948_i | DNA ⇌ a nucleoside monophosphate | intracellular | 3.1.11.- | MetaCyc_GHZI_1539_MONOMER | -
MNXR36848_i | a nucleoside monophosphate ⇌ RNase II degradation substrate mRNA | intracellular | 3.1.13.1 | MetaCyc_GHZI_1640_MONOMER | -
MNXR37998_i | a tRNA precursor with a 5' extension and a long 3' trailer ⇌ a tRNA precursor with a 5' extension and a short 3' extension + a nucleoside monophosphate | intracellular | 3.1.13.1 | MetaCyc_GHZI_1640_MONOMER | -
MNXR38001_i | a tRNA precursor with a 5' extension and a short 3' extension ⇌ a tRNA precursor with a 5' extension + a nucleoside monophosphate | intracellular | 3.1.13.5 | MetaCyc_GHZI_1357_MONOMER | -
MNXR37944_i | a tRNA precursor with a 5' extension and a long 3' trailer ⇌ a tRNA precursor with a 5' extension + a nucleoside monophosphate | intracellular | 3.1.13.1 | - | -
MNXR24308_i | a tRNA precursor with a 5' extension ⇌ a single-stranded RNA + an uncharged tRNA | intracellular | 3.1.26.5 | MetaCyc_GHZI_1640_MONOMER or MetaCyc_GHZI_2343_MONOMER | -
MNXR24322_i | 5S rRNA + 2 a single-stranded RNA ⇌ 9S rRNA | intracellular | 3.1.26.12 | MetaCyc_GHZI_1640_MONOMER or MetaCyc_GHZI_1716_MONOMER | -
MNXR24323_i | RNase G degradation substrate mRNA ⇌ 2 a single-stranded RNA | intracellular | 3.1.26.12 | MetaCyc_GHZI_1640_MONOMER or MetaCyc_GHZI_1716_MONOMER | -
MNXR19663_i | RNase III mRNA processing substrate ⇌ RNase III processing product mRNA + 2 a single-stranded RNA | intracellular | 3.1.26.3 | MetaCyc_GHZI_1495_MONOMER or MetaCyc_GHZI_1640_MONOMER | -
MNXR19665_i | a tRNA precursor with a 5' extension and a short 3' extension ⇌ a single-stranded RNA + a tRNA precursor with a short 3' extension | intracellular | 3.1.26.5 | MetaCyc_GHZI_1640_MONOMER or MetaCyc_GHZI_2343_MONOMER | -
MNXR19661_i | RNase E degradation substrate mRNA ⇌ a single-stranded RNA | intracellular | 3.1.26.12 | MetaCyc_GHZI_1640_MONOMER or MetaCyc_GHZI_1716_MONOMER | -
MNXR24321_i | RNase E mRNA processing substrate ⇌ RNase E processing product mRNA + a single-stranded RNA | intracellular | 3.1.26.12 | MetaCyc_GHZI_1640_MONOMER or MetaCyc_GHZI_1716_MONOMER | -
MNXR38002_i | a tRNA precursor with a short 3' extension ⇌ an uncharged tRNA + a nucleoside monophosphate | intracellular | 3.1.13.5 | MetaCyc_GHZI_1357_MONOMER | -
MNXR38000_i | ribonucleoside diphosphate + an uncharged tRNA ⇌ a tRNA precursor with a short 3' extension + phosphate | intracellular | 2.7.7.56 | MetaCyc_GHZI_1779_MONOMER or MetaCyc_GHZI_2330_MONOMER | -
RXN0-7023 | RNase R degradation substrate RNA: + H2O ⇌ a nucleoside monophosphate + a diribonucleotide: | intracellular | - | MetaCyc_GHZI_1611_MONOMER or MetaCyc_GHZI_1612_MONOMER | -
MNXR61637_i | H2O + single-stranded DNA ⇌ a single-stranded oligodeoxyribonucleotide + a nucleoside monophosphate | intracellular | 3.1.11.6 | MetaCyc_GHZI_880_MONOMER or MetaCyc_GHZI_881_MONOMER | -
MNXR61655_i | H2O + a RNA-DNA hybrid ⇌ DNA + a nucleoside monophosphate | intracellular | 3.1.26.4 | MetaCyc_GHZI_1474_MONOMER | -
MNXR61640_i | a nucleoside monophosphate + polynucleotide ⇌ a tRNA precursor | intracellular | 3.1.13.5 | MetaCyc_GHZI_1357_MONOMER | -
MNXR24844_i | ATP + a tRNA precursor + 2 CTP(3-) ⇌ 3 diphosphate(3-) + a tRNA containing a 3' CCA end | intracellular | 2.7.7.72 | MetaCyc_GHZI_2330_MONOMER | -
MNXR63935_i | Dimethylallyl diphosphate + polynucleotide ⇌ diphosphate(3-) + a tRNA containing N6-dimethylallyladenosine | intracellular | 2.5.1.75 | MetaCyc_GHZI_1402_MONOMER | -
MNXR20176_i | a biotinylated [BCCP monomer] + diphosphate(3-) + AMP ⇌ a [biotin-carboxyl-carrier protein monomer] + ATP + biotin | intracellular | 6.3.4.15 | MetaCyc_GHZI_584_MONOMER | -
MNXR20056_i: Biotin:apo-[propionyl-CoA:carbon-dioxide ligase (ADP-forming)] | diphosphate(3-) + AMP + [propionyl-CoA:carbon-dioxide ligase (ADP-forming)] ⇌ apo-[propionyl-CoA:carbon-dioxide ligase (ADP-forming)] + ATP + biotin | intracellular | 6.3.4.10 | MetaCyc_GHZI_584_MONOMER | -
MNXR56456_i: Biotin:apo[methylmalonyl-CoA:pyruvate carboxyltransferase] ligase (AMP-forming) | ATP + biotin + a calmodulin L-lysine ⇌ diphosphate(3-) + AMP + [3-methylcrotonoyl-CoA:carbon-dioxide ligase(ADP-forming)] | intracellular | 6.3.4.11, 6.3.4.9 | MetaCyc_GHZI_584_MONOMER | -
MNXR20058_i | diphosphate(3-) + AMP + [methylmalonyl-CoA:pyruvate carboxytransferase] ⇌ a apo-[methylmalonyl-CoA:pyruvate carboxytransferase] + ATP + biotin | intracellular | 6.3.4.9 | MetaCyc_GHZI_584_MONOMER | -
MNXR20224_i | acetate + ATP + a [citrate-lyase] (thiol form) ⇌ diphosphate(3-) + AMP + a [citrate-lyase] (acetyl form) | intracellular | 6.2.1.22 | - | -
MNXR19391_i | S-acetylphosphopantotheine(2-) + a [citrate-lyase] (thiol form) ⇌ D-pantetheine 4'-phosphate + a [citrate-lyase] (acetyl form) | intracellular | 2.3.1.49 | - | -
MNXR20227_i | 6 H2O + a [citrate-lyase] (acetyl form) ⇌ 6 acetate + a [citrate-lyase] (thiol form) | intracellular | 3.1.2.16 | - | -
MNXR63860_i | H(+) + MoO2-molybdopterin cofactor + GTP ⇌ diphosphate(3-) + Mo(VI)-molybdopterin guanine dinucleotide | intracellular | 2.7.7.77 | MetaCyc_GHZI_428_MONOMER | -
MNXR4373_i: diphosphate phosphohydrolase | H(+) + 2 phosphate ⇌ diphosphate(3-) + H2O | intracellular | 3.6.1.1 | MetaCyc_GHZI_1936_MONOMER or MetaCyc_GHZI_1976_MONOMER | -
MNXR63196_i | 2 H(+) + diphosphate(3-) + AMP + a [tRNAIle2]-2-lysidine34 ⇌ a [tRNAIle2]-cytidine34 + ATP + L-lysinium(1+) | intracellular | 6.3.4.19 | MetaCyc_GHZI_1934_MONOMER or MetaCyc_GHZI_1974_MONOMER | -
MNXR55232_i | 2-Amino-4-hydroxy-6-hydroxymethyl-7,8-dihydropteridine diphosphate + 4-(β-D-ribofuranosyl)aminobenzene-5'-phosphate ⇌ 2 H(+) + diphosphate(3-) + 7,8-H2pterin-6-yl-methyl-4-(β-D-ribofuranosyl)aminobenzene 5'-phosphate | intracellular | - | MetaCyc_GHZI_923_MONOMER or MetaCyc_GHZI_1929_MONOMER or MetaCyc_GHZI_1969_MONOMER | -
MNXR20784_i | H(+) + canavaninosuccinate + diphosphate(3-) + AMP ⇌ O-ureidohomoserine + ATP + L-aspartate(1-) | intracellular | 6.3.4.5 | MetaCyc_GHZI_1118_MONOMER | -
MNXR23556_i | carbamoyl phosphate(2-) + L-canaline ⇌ O-ureidohomoserine + phosphate | intracellular | 2.1.3.- | MetaCyc_GHZI_1116_MONOMER | -
MNXR36846_i | DNA ⇌ DNA + a nucleoside monophosphate | intracellular | 3.1.11.2 | MetaCyc_GHZI_2025_MONOMER | -
MNXR61639_i | H2O + oligonucleotide ⇌ a nucleoside monophosphate | intracellular | 3.1.13.3 | MetaCyc_GHZI_1761_MONOMER | -
MNXR61647_i | H2O + DNA ⇌ a 5'-phospho terminated DNA + a 3'-hydroxy terminated DNA | intracellular | 3.1.21.7 | MetaCyc_GHZI_816_MONOMER | -
MNXR36914_i | DNA + 2,6-diamino-5-formamido-4-hydroxypyrimidine ⇌ a DNA containing ring-opened 7-methylguanine + H2O | intracellular | 3.2.2.23 | MetaCyc_GHZI_1494_MONOMER | -
MNXR37999_i | ribonucleoside diphosphate + a tRNA precursor with a 5' extension ⇌ a tRNA precursor with a 5' extension and a short 3' extension + phosphate | intracellular | 2.7.7.56 | MetaCyc_GHZI_1779_MONOMER or MetaCyc_GHZI_2330_MONOMER | -
MNXR24313_i | a polycistronic tRNA precursor ⇌ a tRNA precursor with a 5' extension and a short 3' extension + a polycistronic tRNA precursor | intracellular | 3.1.26.12 | MetaCyc_GHZI_1640_MONOMER or MetaCyc_GHZI_1716_MONOMER | -
MNXR24306_i | a polycistronic tRNA precursor ⇌ a polycistronic tRNA precursor + a tRNA precursor with a 5' extension and a long 3' trailer | intracellular | 3.1.26.12 | MetaCyc_GHZI_1640_MONOMER or MetaCyc_GHZI_1716_MONOMER | -
RXN-13826 | precorrin-7: C44H52N4O14 + S-adenosyl-L-methionine ⇌ precorrin-8X(7-) + S-adenosyl-L-homocysteine + 2 H(+) | intracellular | - | MetaCyc_GHZI_1183_MONOMER | -
MNXR19362_i: S-Adenosyl-L-methionine:unsaturated-phospholipid methyltransferase (cyclizing) | H(+) + S-adenosyl-L-homocysteine + a phospholipid cyclopropane fatty acid ⇌ a phospholipid olefinic fatty acid + S-adenosyl-L-methionine | intracellular | 2.1.1.79 | MetaCyc_GHZI_1165_MONOMER | -
MNXR62024_i | H(+) + isobutyryl-CoA + FAD ⇌ H(+) + FADH2 + methylacrylyl-CoA | intracellular | 1.3.8.- | MetaCyc_GHZI_1722_MONOMER | -
MNXR62029_i | H2O + methylacrylyl-CoA ⇌ 3-hydroxy-2-methylpropanoyl-CoA(4-) | intracellular | 4.2.1.17 | MetaCyc_GHZI_739_MONOMER or MetaCyc_GHZI_828_MONOMER | -
MNXR5724_i: 3-Hydroxy-2-methylpropanoyl-CoA hydrolase | H(+) + CoA + 3-hydroxy-2-isobutyrate ⇌ 3-hydroxy-2-methylpropanoyl-CoA(4-) + H2O | intracellular | 3.1.2.4 | MetaCyc_GHZI_828_MONOMER | -
MNXR22215_i | 2 Fe(2+) + 2 dioxygen ⇌ 2 Fe(3+) + 2 superoxide | intracellular | - | - | -
MNXR62621_i | H(+) + Fe(2+) + hydrogen peroxide ⇌ Fe(3+) + H2O + hydroxyl | intracellular | - | - | -
MNXR62372_i | H(+) + 8-oxo-dGTP ⇌ dGTP(3-) + hydroxyl | intracellular | - | - | -
MNXR62371_i | H(+) + 8-oxo-GTP ⇌ GTP + hydroxyl | intracellular | - | - | -
MNXR21031_i | (5-hydroxyindol-3-yl)acetaldehyde + L-cysteine zwitterion ⇌ 5-hydroxyindole thiazolidine carboxylate + H2O | intracellular | - | - | -
MNXR62633_i | H(+) + L-cysteine zwitterion + a sulfur acceptor ⇌ L-alanine zwitterion + S-sulfanyl-[acceptor] | intracellular | 2.8.1.7 | MetaCyc_GHZI_1014_MONOMER or MetaCyc_GHZI_1237_MONOMER | -
MNXR23192_i | H(+) + HSO(3)(-) ⇌ HSO(3)(-) | intracellular | - | - | -
MNXR22505_i | L-canavanine + fumarate(2-) ⇌ canavaninosuccinate | intracellular | 4.3.2.1 | MetaCyc_GHZI_1119_MONOMER | -
MNXR22275_i | H2O + 2 an oxidized pseudoazurin + dinitrogen oxide ⇌ 2 H(+) + a reduced pseudoazurin + 2 nitric oxide | intracellular | 1.7.9.- | MetaCyc_GHZI_2220_MONOMER | -
MNXR22557_i | pyruvate + hydroxylamine ⇌ H2O + pyruvate oxime | intracellular | - | - | -
MNXR61854_i | pyruvate + N-acetyl-alpha-D-mannosamine ⇌ N-acetylneuraminate | intracellular | 4.1.3.3 | - | -
MNXR21687_i | 5'-deoxy-5'-fluoroadenosine + phosphate ⇌ 5-fluoro-5-deoxy-D-ribose-1-phosphate + adenine | intracellular | 2.4.2.1 | MetaCyc_GHZI_199_MONOMER | -
MNXR20082_i | H2O + adenosine ⇌ adenine + aldehydo-D-ribose | intracellular | 3.2.2.7 | - | -
MNXR22786_i | H(+) + ribose-1-arsenate + dihydrolipoate ⇌ lipoate + aldehydo-D-ribose + arsenite(1-) | intracellular | - | MetaCyc_GHZI_904_MONOMER | -
MNXR62118_i | H(+) + ADP + D-ribose 5-phosphate ⇌ aldehydo-D-ribose + ATP | intracellular | 2.7.1.15 | MetaCyc_GHZI_579_MONOMER | -
MNXR24255_i | beta-D-ribose ⇌ aldehydo-D-ribose | intracellular | - | - | -
MNXR5507_i | H2O + cytidine ⇌ aldehydo-D-ribose + cytosine | intracellular | 3.2.2.- | - | -
MNXR24172_i | H2O + guanosine ⇌ aldehydo-D-ribose + guanine | intracellular | 3.2.2.1 | - | -
MNXR6175_i | H2O + uridine ⇌ uracil + aldehydo-D-ribose | intracellular | 3.2.2.3 | - | -
MNXR24137_i | uracil + an AP(apurinic or apyrimidinic) site created by glycosylic bond cleavage ⇌ a DNA with uracil | intracellular | 3.2.2.27 | MetaCyc_GHZI_1079_MONOMER | -
MNXR24028_i | H2O + arsenite(1-) + an oxidized glutaredoxin ⇌ a reduced glutaredoxin + arsenate(2-) | intracellular | 1.20.4.1 | MetaCyc_GHZI_904_MONOMER | -
MNXR37677_i | purine ribonucleoside + arsenate(2-) ⇌ ribose-1-arsenate + purine nucleobase | intracellular | 2.4.2.1 | MetaCyc_GHZI_199_MONOMER | -
RXN-14029 | a purine 2'-deoxyribonucleoside: + phosphate ⇌ purine nucleobase + 2-deoxy-alpha-D-ribose 1-phosphate(2-) | intracellular | - | MetaCyc_GHZI_199_MONOMER | -
MNXR37237_i | purine ribonucleoside + phosphate ⇌ alpha-D-ribose 1-phosphate(2-) + purine nucleobase | intracellular | 2.4.2.1 | MetaCyc_GHZI_199_MONOMER | -
MNXR30608_i: citrate hydroxymutase | isocitrate(3-) ⇌ citrate | intracellular | 4.2.1.3 | CDHC04_1194 | -
MNXR6217_i: 3-isopropylmalate dehydratase | (2S)-2-isopropylmalate(2-) ⇌ (2R,3S)-3-isopropylmalate(2-) | intracellular | 4.2.1.33 | CDHC04_1043 or CDHC04_1044 or MetaCyc_GHZI_1072_MONOMER or MetaCyc_GHZI_1073_MONOMER | -
MNXR5372_i | H(+) + D-xylulose 5-phosphate(2-) + ADP ⇌ ATP + D-xylulose | intracellular | 2.7.1.17 | MetaCyc_GHZI_1685_MONOMER | -
MNXR32942_i | aldehydo-D-xylose ⇌ D-xylulose | intracellular | 5.3.1.5 | - | -
MNXR63871_i | ADP + single-stranded DNA + phosphate ⇌ a supercoiled duplex DNA + ATP | intracellular | - | MetaCyc_GHZI_641_MONOMER or MetaCyc_GHZI_721_MONOMER or MetaCyc_GHZI_779_MONOMER or MetaCyc_GHZI_956_MONOMER or MetaCyc_GHZI_1081_MONOMER or MetaCyc_GHZI_1101_MONOMER or MetaCyc_GHZI_1186_MONOMER or MetaCyc_GHZI_1379_MONOMER or MetaCyc_GHZI_1787_MONOMER or MetaCyc_GHZI_2259_MONOMER | -
MNXR21669_i | H2O + 5-chloro-4-hydroxy-2-oxopentanoate ⇌ 5-chloro-5-deoxy-D-ribonate | intracellular | 4.2.1.- | MetaCyc_GHZI_1039_MONOMER | -
MNXR21666_i | H(+) + 5-chloro-5-deoxy-D-ribonate ⇌ 5-chloro-5-deoxy-D-ribono-γ-lactone + H2O | intracellular | - | - | -
MNXR24544_i | a (R)-3-hydroxylignoceroyl-[acp] ⇌ a trans-tetracos-2-enoyl-[acp] + H2O | intracellular | 2.3.1.- | - | -
MNXR24494_i | a (R)-3-hydroxyarachidoyl-[acp] ⇌ a trans-eicos-2-enoyl-[acp] + H2O | intracellular | 2.3.1.- | - | -
MNXR24324_i | AMP + RNase II substrate with no poly-A tail ⇌ RNase II poly-A substrate mRNA | intracellular | 3.1.13.1 | MetaCyc_GHZI_1640_MONOMER | -
MNXR22478_i | starch + H2O ⇌ a large-branched glucan | intracellular | 3.2.1.1 | MetaCyc_GHZI_1007_MONOMER | -
MNXR63873_i | single-stranded DNA ⇌ a short RNA Segment | intracellular | 2.7.7.- | MetaCyc_GHZI_1638_MONOMER | -
MNXR62032_i | (S)-methylmalonyl-CoA ⇌ (R)-methylmalonyl-CoA | intracellular | 5.1.99.1 | MetaCyc_GHZI_997_MONOMER | -
MNXR20028_i | a 3'-terminal unsaturated sugar + a 5'-phosphopolynucleotide ⇌ a DNA containing abasic site | intracellular | 4.2.99.18 | MetaCyc_GHZI_233_MONOMER | -
MNXR20373_i | H(+) + alpha-D-galactose 1-phosphate(2-) + ADP ⇌ ATP + alpha-D-galactose | intracellular | 2.7.1.6 | MetaCyc_GHZI_955_MONOMER | -
MNXR8754_i | beta-D-galactose ⇌ alpha-D-galactose | intracellular | 5.1.3.3, 5.1.3.- | MetaCyc_GHZI_951_MONOMER | -
MNXR11325_i | H(+) + GMP(3-) + adenosylcobalamin 5'-phosphate ⇌ adenosylcobinamide-GDP + alpha-ribazole 5'-phosphate(2-) | intracellular | 2.7.8.26 | MetaCyc_GHZI_1585_MONOMER | -
MNXR58968_i | H(+) + 2-O-(alpha-D-glucopyranosyl)-3-O-phospho-D-glycerate + UDP ⇌ 3-phospho-D-glycerate + UDP-D-glucose(2-) | intracellular | 2.4.1.-, 2.4.1.266 | MetaCyc_GHZI_924_MONOMER | -
MNXR36657_i | H(+) + 2-O-(alpha-D-glucopyranosyl)-3-O-phospho-D-glycerate + ribonucleoside diphosphate ⇌ 3-phospho-D-glycerate + an NDP-α-D-glucose | intracellular | 2.4.1.266 | MetaCyc_GHZI_924_MONOMER | -
MNXR63367_i | a glucosylated glycogenin + UDP ⇌ a glucosylated glycogenin + UDP-D-glucose(2-) | intracellular | 2.4.1.11 | MetaCyc_GHZI_930_MONOMER | -
MNXR9339_i | H2O + adenosylcobalamin 5'-phosphate ⇌ adenosylcobalamin + phosphate | intracellular | 3.1.3.73 | - | -
MNXR62606_i | H2O + Asn-tRNA(Asn) ⇌ 2 H(+) + L-asparagine zwitterion + tRNA(Asn) | intracellular | 3.1.1.29 | MetaCyc_GHZI_836_MONOMER or MetaCyc_GHZI_838_MONOMER | -
MNXR61873_i | H2O + N-substituted aminoacyl-tRNA ⇌ an N-substituted amino acid + polynucleotide | intracellular | 3.1.1.29 | MetaCyc_GHZI_836_MONOMER or MetaCyc_GHZI_838_MONOMER | -
MNXR21330_i | H2O + 4-coumaroyl-CoA ⇌ 3-(4-hydroxyphenyl)-3-hydroxy-propionyl-CoA | intracellular | 4.2.1.17 | MetaCyc_GHZI_739_MONOMER or MetaCyc_GHZI_828_MONOMER | -
MNXR58022_i | H2O + 1D-myo-inositol 6-phosphate(2-) ⇌ myo-inositol + phosphate | intracellular | 3.1.3.25 | MetaCyc_GHZI_770_MONOMER or MetaCyc_GHZI_1365_MONOMER or MetaCyc_GHZI_1510_MONOMER | -
MNXR62244_i | myo-inositol + phosphate ⇌ 1D-myo-inositol (5)-monophosphate + H2O | intracellular | 3.1.3.25 | MetaCyc_GHZI_770_MONOMER or MetaCyc_GHZI_1365_MONOMER or MetaCyc_GHZI_1510_MONOMER | -
MNXR37344_i | H2O + myo-inositol monophosphate ⇌ myo-inositol + phosphate | intracellular | 3.1.3.25 | MetaCyc_GHZI_770_MONOMER or MetaCyc_GHZI_1365_MONOMER or MetaCyc_GHZI_1510_MONOMER | -
MNXR63326_i | H2O + 1D-myo-inositol (2) monophosphate ⇌ myo-inositol + phosphate | intracellular | - | - | -
MNXR24216_i | 3-methyladenine + a DNA containing a purinic site ⇌ a DNA with alkylated adenine + H2O | intracellular | 3.2.2.20 | MetaCyc_GHZI_105_MONOMER | -
MNXR62778_i | H(+) + H2O + N-methylmyosmine ⇌ H(+) + pseudooxynicotine | intracellular | - | - | -
MNXR61732_i | H2O + a glycopeptide-D-mannosyl-N4-(N-acetyl-D-glucosaminyl)2-asparagine ⇌ a glycopeptide-D-mannosyl-N4-N-acetyl-D-glucosamine + N-acetyl-D-glucosamine-asparagine | intracellular | 3.2.1.96 | MetaCyc_GHZI_2163_MONOMER | -
MNXR62773_i | 4 H(+) + Blue pigment ⇌ 2 6,3-dihydroxy-2-pyridinone | intracellular | - | - | -
MNXR62775_i | H2O + 6,3-dihydroxy-2-pyridinone ⇌ 2-oxoglutaramate | intracellular | - | - | -
MNXR62774_i | H(+) + 6,3-dihydroxy-2-pyridinone ⇌ 6,3-dihydroxy-2-pyridinone | intracellular | - | - | -
MNXR24096_i | H(+) + 3-isopropenyl-6-oxoheptanoate ⇌ 7-hydroxy-4-isopropenyl-7-methyloxepan-2-one | intracellular | 1.14.13.105 | - | -
MNXR20792_i | (S)-4,5-dihydroxypentane-2,3-dione ⇌ (2S,4S)-2-methyl-2,4-dihydroxydihydrofuran-3-one | intracellular | - | - | -
MNXR20794_i | H2O + (2S,4S)-2-methyl-2,4-dihydroxydihydrofuran-3-one ⇌ (2S,4S)-2-methyl-2,3,3,4-tetrahydroxytetrahydrofuran | intracellular | - | - | -
MNXR56429_i | H(+) + serine zwitterion + phosphate ⇌ H(+) + O-phosphonatooxyserine(2-) + H2O | intracellular | 3.1.3.3 | MetaCyc_GHZI_1797_MONOMER | -
MNXR24139_i | an AP(apurinic or apyrimidinic) site created by glycosylic bond cleavage ⇌ a damaged DNA (purine or pyrimidine) | intracellular | 3.2.2.23 | MetaCyc_GHZI_1494_MONOMER | -
MNXR62102_i | ATP + cob(I)yrinate a,c-diamide ⇌ adenosylcob(III)yrinate a,c-diamide + triphosphate(4-) | intracellular | 2.5.1.17 | MetaCyc_GHZI_1448_MONOMER | -
MNXR48354_i | a tRNA pseudouridine38-40 ⇌ a tRNA uridine38-40 | intracellular | 5.4.99.12 | MetaCyc_GHZI_472_MONOMER or MetaCyc_GHZI_1430_MONOMER | -
MNXR24194_i | a DNA segment ⇌ a DNA segment in reverse orientation | intracellular | 5.99.1.- | MetaCyc_GHZI_1409_MONOMER | -
MNXR19906_i | cleaved repressor LexA ⇌ repressor LexA | intracellular | 3.4.21.88 | MetaCyc_GHZI_1387_MONOMER | -
MNXR63918_i | H2O + 3-trans,5-cis-tetradecadienoyl-CoA ⇌ H(+) + CoA + 3-trans,5-cis-tetradecadienoate | intracellular | 3.1.2.- | MetaCyc_GHZI_1319_MONOMER | -
MNXR19655_i | DNA combined with exogenous DNA to form a recombinational junction ⇌ resolution of recombinational junction formation of two intact strands | intracellular | 3.1.22.4 | MetaCyc_GHZI_1316_MONOMER | -
MNXR63919_i | 3-trans,5-cis-tetradecadienoyl-CoA ⇌ 2-trans,5-cis-tetradecadienoyl-CoA | intracellular | - | - | -
MNXR24269_i | H2O + 2-trans,5-cis-tetradecadienoyl-CoA ⇌ 3-hydroxy-5-cis-tetradecenoyl-CoA | intracellular | - | MetaCyc_GHZI_739_MONOMER or MetaCyc_GHZI_828_MONOMER | -
MNXR49336_i | peptidylproline (ω = 180) ⇌ peptidylproline (ω = 0) | intracellular | 5.2.1.8 | MetaCyc_GHZI_27_MONOMER or MetaCyc_GHZI_736_MONOMER or MetaCyc_GHZI_1306_MONOMER | -
MNXR20037_i | a cis-Δ3-decenoyl-[acp] ⇌ a trans-Δ2-decenoyl-[acp] | intracellular | 5.3.3.14 | - | -
MNXR59119_i: ATP:protein phosphotransferase | ATP + protein polypeptide chain ⇌ a phosphoprotein + ADP | intracellular | 2.7.1.13, 2.7.11.1, 2.7.11.10, 2.7.11.11, 2.7.11.12, 2.7.11.13, 2.7.11.17, 2.7.11.21, 2.7.11.22, 2.7.11.24, 2.7.11.25, 2.7.11.30, 2.7.11.8, 2.7.11.9, 2.7.12.1, 2.7.12.2 | MetaCyc_GHZI_48_MONOMER or MetaCyc_GHZI_49_MONOMER or MetaCyc_GHZI_1565_MONOMER or MetaCyc_GHZI_2032_MONOMER | -
MNXR63184_i | 2-acylglycerol ⇌ a monoacylglycerol | intracellular | - | - | -
MNXR62124_i | (S)-4,5-dihydroxypentane-2,3-dione ⇌ (2R,4S)-2-methyl-2,4-dihydroxydihydrofuran-3-one | intracellular | - | - | -
MNXR62125_i | H2O + (2R,4S)-2-methyl-2,4-dihydroxydihydrofuran-3-one ⇌ (2R,4S)-2-methyltetrahydrofuran-2,3,3,4-tetrol | intracellular | - | - | -
MNXR63002_i | 2-Hydroxy-2,4-pentadienoate ⇌ (3Z)-2-oxopent-3-enoate | intracellular | - | - | -
MNXR61838_i | ATP + double-stranded DNA ⇌ a negatively supercoiled DNA + ADP + phosphate | intracellular | 5.99.1.3 | MetaCyc_GHZI_5_MONOMER or MetaCyc_GHZI_9_MONOMER | -
MNXR20040_i | a negatively supercoiled DNA ⇌ a relaxed DNA | intracellular | 5.99.1.2 | MetaCyc_GHZI_256_MONOMER | -
MNXR20822_i | a (R)-3-hydroxycerotoyl-[acp] ⇌ a trans-hexacos-2-enoyl-[acp] + H2O | intracellular | 2.3.1.- | - | -
MNXR62226_i | glycolaldehyde + 2-amino-6-(hydroxymethyl)-7,8-dihydropteridin-4-ol ⇌ 7,8-dihydromonapterin | intracellular | 4.1.2.25 | MetaCyc_GHZI_1928_MONOMER or MetaCyc_GHZI_1968_MONOMER | -
MNXR2316_i | (6R)-5,10-methenyltetrahydrofolate + ADP + phosphate ⇌ (6S)-5-formyltetrahydrofolate(2-) + ATP | intracellular | 6.3.3.2 | - | -
RXN-14006 | S-methyl-5-thio-D-ribulose 1-phosphate(2-) ⇌ 1-methylthio-xylulose 5-phosphate: C6H11O7PS | intracellular | - | - | -
BIOMASS_REACTION | glycine + L-tyrosine zwitterion + L-aspartate(1-) + L-lysinium(1+) + L-threonine zwitterion + L-isoleucine zwitterion + L-leucine zwitterion + L-valine zwitterion + L-argininium(1+) + L-asparagine zwitterion + glutamate(1-) + L-glutamine zwitterion + L-proline + L-histidine zwitterion + L-alanine zwitterion + L-serine + L-cysteine zwitterion + L-methionine zwitterion + L-phenylalanine + L-tryptophan zwitterion + AMP + GMP(3-) + CMP + UMP(2-) + dAMP + dGMP(2-) + dCMP(2-) + dTMP + glycogen + ATP → ADP + phosphate + biomass | biomass | - | - | -
MNXR20341_i | H2O + long chain polyphosphate ⇌ long chain polyphosphate + phosphate | intracellular | 3.6.1.11 | MetaCyc_GHZI_859_MONOMER | -
MNXR19557_i | beta-D-glucose + long chain polyphosphate ⇌ beta-D-glucose 6-phosphate(2-) + long chain polyphosphate | intracellular | 2.7.1.63 | MetaCyc_GHZI_1366_MONOMER | -
MNXR20651_i | ATP + long chain polyphosphate ⇌ long chain polyphosphate + ADP | intracellular | 2.7.4.1 | MetaCyc_GHZI_1946_MONOMER or MetaCyc_GHZI_1986_MONOMER | -
MNXR19827_i | polypeptide ⇌ 2 polypeptide | intracellular | 3.4.11.-, 3.4.11.2, 3.4.21.- | MetaCyc_GHZI_236_MONOMER or MetaCyc_GHZI_799_MONOMER | -